Lactobacillus pentosus strain SLC13 (Tjmoutinho/Lactobacillus): Riboflavin metabolism
Organism: Lactiplantibacillus pentosus
8 reactions and 6 genes.
The model file names no subsystems; reactions are grouped by the subsystem or pathway that their identifiers have in BiGG, VMH, KEGG or MetaCyc, so a group may be only a fragment of its pathway.

- D-Ribulose5-phosphate => Formate + H+ + 3-4-dihydroxy-2-butanone4-phosphate in the cytosol. D-ribulose 5-phosphate formate-lyase (L-3,4-dihydroxybutan-2-one 4-phosphate-forming) (EC 4.1.99.12), encoded by 1589_._15_._peg_._407 and 1589_._15_._peg_._407.
- 4--1-D-Ribitylamino-5-aminouracil + 3-4-dihydroxy-2-butanone4-phosphate <=> 2 H2O + Phosphate + H+ + 6-7-Dimethyl-8--1-D-ribityllumazine in the cytosol. 5-amino-6-(D-ribitylamino)uracil butanedionetransferase (EC 2.5.1.78), encoded by 1589_._15_._peg_._406.
- H+ + 2 6-7-Dimethyl-8--1-D-ribityllumazine => Riboflavin + 4--1-D-Ribitylamino-5-aminouracil in the cytosol. 6,7-Dimethyl-8-(1-D-ribityl)lumazine:6,7-dimethyl-8-(1-D-ribityl)lumazine 2,3-butanediyltransferase (EC 2.5.1.9), encoded by 1589_._15_._peg_._408.
- ATP + Riboflavin <=> ADP + FMN + H+ in the cytosol. ATP:riboflavin 5'-phosphotransferase (EC 2.7.1.26), encoded by (1589_._15_._peg_._3230 or 1589_._15_._peg_._924) and (1589_._15_._peg_._3230 or 1589_._15_._peg_._924).
- ATP + FMN => PPi + FAD in the cytosol. ATP:FMN adenylyltransferase (EC 2.7.7.2), encoded by (1589_._15_._peg_._3230 or 1589_._15_._peg_._924) and (1589_._15_._peg_._3230 or 1589_._15_._peg_._924).
- 3 H2O + GTP => PPi + Formate + 3 H+ + 2,5-Diamino-6-(5'-phosphoribosylamino)-4-pyrimidineone in the cytosol. GTP 7,8-8,9-dihydrolase (diphosphate-forming) (EC 3.5.4.25), encoded by 1589_._15_._peg_._407.
- H2O + H+ + 2,5-Diamino-6-(5'-phosphoribosylamino)-4-pyrimidineone => NH3 + 5-Amino-6--5-phosphoribosylaminouracil in the cytosol. 2,5-Diamino-6-hydroxy-4-(5-phosphoribosylamino)-pyrimidine 2-aminohydrolase (EC 3.5.4.26), encoded by 1589_._15_._peg_._409 and 1589_._15_._peg_._409.
- NADP + 5-Amino-6--5-phosphoribitylaminouracil <=> NADPH + H+ + 5-Amino-6--5-phosphoribosylaminouracil in the cytosol. 5-amino-6-(5-phosphoribitylamino)uracil:NADP+ 1'-oxidoreductase (EC 1.1.1.193), encoded by 1589_._15_._peg_._409 or 1589_._15_._peg_._409.

Genes: 1589_._15_._peg_._407, 1589_._15_._peg_._3230, 1589_._15_._peg_._924, 1589_._15_._peg_._406, 1589_._15_._peg_._408, 1589_._15_._peg_._409